Vitamin A metabolism in Pseudomonas aeruginosa SJTD 1
Subsystem of AGORA2 Pseudomonas aeruginosa SJTD 1, a genome-scale metabolic model of Pseudomonas aeruginosa SJTD 1, version 2.01. It holds 7 reactions and 15 genes.
Reactions are grouped by the subsystem they have in other AGORA2 strains.

1. Beta-Carotene Dioxygenase, EC 1.13.11.63, 1.14.99.36
   beta-carotene + O2 → 2 All-trans-Retinal  (cytoplasm)
   Genes: A214_RS11930

2. Retinal Dehydrogenase, EC 1.2.1.36
   H2O + NAD+ + All-trans-Retinal → 2 H+ + NADH + all-trans-retinoate  (cytoplasm)
   Genes: A214_RS00400

3. Retinol Dehydrogenase (All-Trans), EC 1.1.1.1, 1.1.1.105
   NAD+ + All-trans-Retinol ⇌ H+ + NADH + All-trans-Retinal  (cytoplasm)
   Genes: WP_003113749.1 or A214_RS05510 or A214_RS06755 or A214_RS19650 or WP_003113628.1 or A214_RS13995 or A214_RS18225 or A214_RS18870 or WP_003101834.1 or WP_017148664.1

4. Retinol Isomerase (11-Cis), EC 5.2.1.7
   All-trans-Retinol ⇌ 11-cis-retinol  (cytoplasm)
   Genes: WP_003100513.1

5. Long-Chain-Alcohol O-Fatty-Acyltransferase, EC 2.3.1.75, 2.3.1.76, 2.3.1.135
   Palmitoyl-CoA (n-C16:0CoA) + 11-cis-retinol ⇌ 11-Cis-Retinyl-Palmitate + CoA  (cytoplasm)
   Genes: WP_003114221.1 or A214_RS12405

6. Acyl-CoA:retinol O-acyltransferase
   Acyl coenzyme A + All-trans-Retinol ⇌ Retinyl Ester + CoA + H+  (cytoplasm)
   Genes: A214_RS12405 or WP_003114221.1

7. retinal:NAD+ oxidoreductase
   9-cis-Retinal + H2O + NAD+ ⇌ 9-cis-retinoate + 2 H+ + NADH  (cytoplasm)
   Genes: A214_RS00400